One subsystem of AGORA2 Streptococcus mitis bv 2 str SK95, a genome-scale metabolic model of Streptococcus mitis bv 2 str SK95, version 2.01: 132 reactions and 121 genes.

- ATP + H2O -> ADP + H+ + phosphate in the cytosol. Demand for ATP, Cytosolic, no gene assigned.
- -> DNA replication in the cytosol. DNA replication, encoded by (WP_000609596.1 or HMPREF9965_RS06030 or WP_000282433.1) and HMPREF9965_RS05230 and HMPREF9965_RS11925 and HMPREF9965_RS04250 and HMPREF9965_RS08970 and HMPREF9965_RS03165 and HMPREF9965_RS02920 and HMPREF9965_RS12540 and HMPREF9965_RS05225 and HMPREF9965_RS09080 and HMPREF9965_RS10010 and unknown gene and HMPREF9965_RS03810 and (HMPREF9965_RS04195 or WP_000227917.1) and (HMPREF9965_RS09970 or WP_000134070.1 or WP_025170859.1) and HMPREF9965_RS12535 and HMPREF9965_RS11035 and HMPREF9965_RS02955 and (HMPREF9965_RS02865 or WP_001153012.1) and unknown gene and (WP_000179627.1 or HMPREF9965_RS02760) and HMPREF9965_RS11940 and HMPREF9965_RS02875.
- -> Protein biosynthesis in the cytosol. Protein biosynthesis, encoded by HMPREF9965_RS10650 and HMPREF9965_RS03770 and HMPREF9965_RS10605 and HMPREF9965_RS06730 and HMPREF9965_RS10595 and HMPREF9965_RS11200 and HMPREF9965_RS10680 and HMPREF9965_RS10160 and HMPREF9965_RS09275 and HMPREF9965_RS10640 and (HMPREF9965_RS10015 or WP_000163657.1) and HMPREF9965_RS06040 and HMPREF9965_RS07895 and HMPREF9965_RS03355 and HMPREF9965_RS12395 and HMPREF9965_RS12465 and HMPREF9965_RS03395 and HMPREF9965_RS07410 and HMPREF9965_RS09360 and HMPREF9965_RS12005 and unknown gene and HMPREF9965_RS03605 and HMPREF9965_RS10555 and HMPREF9965_RS07695 and HMPREF9965_RS10600 and HMPREF9965_RS10585 and HMPREF9965_RS10675 and HMPREF9965_RS06035 and HMPREF9965_RS03760 and HMPREF9965_RS10630 and HMPREF9965_RS08720 and (HMPREF9965_RS11800 or HMPREF9965_RS04105 or HMPREF9965_RS03390) and HMPREF9965_RS03905 and HMPREF9965_RS05620 and HMPREF9965_RS03910 and HMPREF9965_RS10520 and HMPREF9965_RS08615 and HMPREF9965_RS06720 and HMPREF9965_RS10670 and (HMPREF9965_RS12585 or WP_001209064.1) and HMPREF9965_RS10560 and HMPREF9965_RS08585 and HMPREF9965_RS10665 and HMPREF9965_RS03530 and HMPREF9965_RS11250 and HMPREF9965_RS10855 and HMPREF9965_RS11255 and HMPREF9965_RS03420 and HMPREF9965_RS10590 and unknown gene and HMPREF9965_RS10645 and HMPREF9965_RS10625 and HMPREF9965_RS03470 and HMPREF9965_RS0102460 and HMPREF9965_RS11440 and HMPREF9965_RS05755 and HMPREF9965_RS09365 and HMPREF9965_RS07690 and HMPREF9965_RS10540 and HMPREF9965_RS10615 and HMPREF9965_RS12345 and HMPREF9965_RS05625 and HMPREF9965_RS11995 and HMPREF9965_RS10635 and HMPREF9965_RS06525 and HMPREF9965_RS07675 and HMPREF9965_RS10580 and HMPREF9965_RS07565 and HMPREF9965_RS04820 and HMPREF9965_RS10620 and HMPREF9965_RS06025 and HMPREF9965_RS10610 and HMPREF9965_RS04990 and HMPREF9965_RS10660 and HMPREF9965_RS10550 and HMPREF9965_RS10655 and HMPREF9965_RS06725.
- -> RNA transcription in the cytosol. RNA transcription, encoded by HMPREF9965_RS05070 and (WP_000748124.1 or HMPREF9965_RS11740) and HMPREF9965_RS10545 and HMPREF9965_RS11120 and HMPREF9965_RS11115 and (HMPREF9965_RS04200 or WP_000201891.1) and HMPREF9965_RS09045 and (HMPREF9965_RS02960 or WP_000661470.1) and HMPREF9965_RS04950 and HMPREF9965_RS09040 and HMPREF9965_RS06110 and unknown genes.
Boundary reactions, cytosol, leaves the system: 4-Hydroxy-benzyl alcohol; 5-deoxyribose; Hydroquinone; L-homocysteine; teichuronic acid (GlcA + GalNac, 45 repeating unit).
Boundary reactions, cytosol, both ways: 4,5-dihydroxy-2,3-pentanedione; Produced biomass; Peptidoglycan polymer (n-1 subunits).
Boundary reactions, extracellular space, both ways: 1,2-Diacyl-sn-glycerol (dioctadecanoyl, n-C18:0); meso-2,6-Diaminoheptanedioate; 7-Aminoclonazepam; chenodeoxycholate; Acetate; Acetaldehyde; N-acetyl-D-glucosamine; Adenosylcobalamin; L-alanyl-L-aspartate; L-alanyl-L-glutamine; L-alanyl-L-glutamate; L-alanylglycine; L-alanyl-L-histidine; L-alanyl-L-leucine; L-alanyl-L-threonine; 7-Amino Nitrozepam; L-arabinose; Arbutin; L-arginine; Biotin; calcium(2+); Cob(I)alamin; Cob(II)alamin; Cadmium; L-cysteinylglycine; Chloramphenicol; Cholate; Chloride; Carbon dioxide; Co2+; Cu2+; L-cysteine; Clonazepam; deoxycholic acid; Gemcitabine; 2,2-Difluorodeoxyuridine; glycochenodeoxycholate; Ethanol; Fe3+; Folate; Formate; D-Fructose; D-Galactose; galactitol; D-Glucosamine; glycocholate; D-glucose; L-glutamine; Glycine; Glycyl-L-asparagine; Glycyl-L-aspartate; glycine betaine; Gly-Cys; Glycyl-L-glutamine; Glycyl-L-glutamate; Glycylleucine; Glycyl-L-methionine; Glycylphenylalanine; Glycylproline; Glycyl-L-tyrosine; proton; Water; Hg2+; L-histidine; L-isoleucine; potassium; Kestose (2 fru, 1 glc inulin-type fructo-oligosaccharide); Kestopentaose (4 fru, 1 glc inulin-type fructo-oligosaccharide); Kestotetraose (3 fru, 1 glc inulin-type fructo-oligosaccharide); L-lactate; Lactulose; Lactose; L-leucine; Maltose; Maltohexaose; maltotriose; D-Mannose; D-Methionine; L-methionine; L-methionyl-L-alanine; L-methionine-R-sulfoxide; L-Methionine Sulfoxide; magnesium; Mn2+; D-Mannitol; Menaquinone 7; Sodium; Nitrosochloramphenicol; Ammonium; NMN; Nitrazepam, Benzalin, Neozepam; O2; Ornithine; Lead; L-phenylalanine; Protoheme; hydrogenphosphate; (R)-Pantothenate; L-proline; Putrescine; Riboflavin; Salicin; D-glucitol; Siroheme; sulfate; Spermidine; Stachyose; Succinate; Sucrose; Taurine; taurocholate; taurochenodeoxycholate; Taurodeoxycholic acid; Thiamin; Trehalose; L-tyrosine; uracil; L-valine; Xanthine; Zinc.

Genes: WP_000609596.1, HMPREF9965_RS06030, WP_000282433.1, HMPREF9965_RS05230, HMPREF9965_RS11925, HMPREF9965_RS04250, HMPREF9965_RS08970, HMPREF9965_RS03165, HMPREF9965_RS02920, HMPREF9965_RS12540, HMPREF9965_RS05225, HMPREF9965_RS09080, HMPREF9965_RS10010, HMPREF9965_RS03810, HMPREF9965_RS04195, WP_000227917.1, HMPREF9965_RS09970, WP_000134070.1, WP_025170859.1, HMPREF9965_RS12535, HMPREF9965_RS11035, HMPREF9965_RS02955, HMPREF9965_RS02865, WP_001153012.1, WP_000179627.1, HMPREF9965_RS02760, HMPREF9965_RS11940, HMPREF9965_RS02875, HMPREF9965_RS10650, HMPREF9965_RS03770, HMPREF9965_RS10605, HMPREF9965_RS06730, HMPREF9965_RS10595, HMPREF9965_RS11200, HMPREF9965_RS10680, HMPREF9965_RS10160, HMPREF9965_RS09275, HMPREF9965_RS10640, HMPREF9965_RS10015, WP_000163657.1, HMPREF9965_RS06040, HMPREF9965_RS07895, HMPREF9965_RS03355, HMPREF9965_RS12395, HMPREF9965_RS12465, HMPREF9965_RS03395, HMPREF9965_RS07410, HMPREF9965_RS09360, HMPREF9965_RS12005, HMPREF9965_RS03605, HMPREF9965_RS10555, HMPREF9965_RS07695, HMPREF9965_RS10600, HMPREF9965_RS10585, HMPREF9965_RS10675, HMPREF9965_RS06035, HMPREF9965_RS03760, HMPREF9965_RS10630, HMPREF9965_RS08720, HMPREF9965_RS11800, HMPREF9965_RS04105, HMPREF9965_RS03390, HMPREF9965_RS03905, HMPREF9965_RS05620, HMPREF9965_RS03910, HMPREF9965_RS10520, HMPREF9965_RS08615, HMPREF9965_RS06720, HMPREF9965_RS10670, HMPREF9965_RS12585, WP_001209064.1, HMPREF9965_RS10560, HMPREF9965_RS08585, HMPREF9965_RS10665, HMPREF9965_RS03530, HMPREF9965_RS11250, HMPREF9965_RS10855, HMPREF9965_RS11255, HMPREF9965_RS03420, HMPREF9965_RS10590, HMPREF9965_RS10645, HMPREF9965_RS10625, HMPREF9965_RS03470, HMPREF9965_RS0102460, HMPREF9965_RS11440, HMPREF9965_RS05755, HMPREF9965_RS09365, HMPREF9965_RS07690, HMPREF9965_RS10540, HMPREF9965_RS10615, HMPREF9965_RS12345, HMPREF9965_RS05625, HMPREF9965_RS11995, HMPREF9965_RS10635, HMPREF9965_RS06525, HMPREF9965_RS07675, HMPREF9965_RS10580, HMPREF9965_RS07565, HMPREF9965_RS04820, HMPREF9965_RS10620, HMPREF9965_RS06025, HMPREF9965_RS10610, HMPREF9965_RS04990, HMPREF9965_RS10660, HMPREF9965_RS10550, HMPREF9965_RS10655, HMPREF9965_RS06725, HMPREF9965_RS05070, WP_000748124.1, HMPREF9965_RS11740, HMPREF9965_RS10545, HMPREF9965_RS11120, HMPREF9965_RS11115, HMPREF9965_RS04200, WP_000201891.1, HMPREF9965_RS09045, HMPREF9965_RS02960, WP_000661470.1, HMPREF9965_RS04950, HMPREF9965_RS09040, HMPREF9965_RS06110

Subsystem: Exchange/demand reaction